Cardiolipin Biosynthesis CL(i-13:0/21:0/22:0/i-24:0) (SMP0339229)

Organism: Mus musculus
Category: Metabolite Pathway / Metabolic

Description:
Cardiolipin (CL) is an important component of the inner mitochondrial membrane where it constitutes about 20% of the total lipid composition. It is essential for the optimal function of numerous enzymes that are involved in mitochondrial energy metabolism (Wikipedia). Cardiolipin biosynthesis occurs mainly in the mitochondria, but there also exists an alternative synthesis route for CDP-diacylglycerol that takes place in the endoplasmic reticulum. This second route may supplement this pathway. All membrane-localized enzymes are coloured dark green in the image. First, dihydroxyacetone phosphate (or glycerone phosphate) from glycolysis is used by the cytosolic enzyme glycerol-3-phosphate dehydrogenase [NAD(+)] to synthesize sn-glycerol 3-phosphate. Second, the mitochondrial outer membrane enzyme glycerol-3-phosphate acyltransferase esterifies an acyl-group to the sn-1 position of sn-glycerol 3-phosphate to form 1-acyl-sn-glycerol 3-phosphate (lysophosphatidic acid or LPA). Third, the enzyme 1-acyl-sn-glycerol-3-phosphate acyltransferase converts LPA into phosphatidic acid (PA or 1,2-diacyl-sn-glycerol 3-phosphate) by esterifying an acyl-group to the sn-2 position of the glycerol backbone. PA is then transferred to the inner mitochondrial membrane to continue cardiolipin synthesis. Fourth, magnesium-dependent phosphatidate cytidylyltransferase catalyzes the conversion of PA into CDP-diacylglycerol. Fifth, CDP-diacylglycerol--glycerol-3-phosphate 3-phosphatidyltransferase synthesizes phosphatidylglycerophosphate (PGP). Sixth, phosphatidylglycerophosphatase and protein-tyrosine phosphatase dephosphorylates PGP to form phosphatidylglycerol (PG). Last, cardiolipin synthase catalyzes the synthesis of cardiolipin by transferring a phosphatidyl group from a second CDP-diacylglycerol to PG. It requires a divalent metal cation cofactor.

References:
PMID 3027100, PMID 3755721, PMID 3015943, PMID 1721057, PMID 16682971, PMID 16141072